KBase model GCF_000940995.1: Lysine biosynthesis
Organism: Photobacterium gaetbulicola Gung47
10 reactions and 8 genes.
The model file names no subsystems; reactions are grouped by the subsystem or pathway that their identifiers have in BiGG, VMH, KEGG or MetaCyc, so a group may be only a fragment of its pathway.

1. rxn03012 (rxn03012_c0), EC 3.5.99.-
   L-2-Amino-6-oxopimelate => H2O + H+ + tetrahydrodipicolinate  (cytosol)

2. Succinyl-CoA:2,3,4,5-tetrahydropyridine-2,6-dicarboxylate N-succinyltransferase (rxn03031_c0), EC 2.3.1.117
   H2O + Succinyl-CoA + tetrahydrodipicolinate <=> CoA + N-Succinyl-L-2-amino-6-oxopimelate  (cytosol)
   Genes: H744_RS13210

3. N-Succinyl-L-2,6-diaminoheptanedioate:2-oxoglutarate amino-transferase (rxn03087_c0), EC 2.6.1.17
   2-Oxoglutarate + N-Succinyl-L-2,6-diaminopimelate <=> L-Glutamate + N-Succinyl-L-2-amino-6-oxopimelate  (cytosol)
   Genes: H744_RS11460

4. N6-(L-1,3-Dicarboxypropyl)-L-lysine:NAD+ oxidoreductase (L-lysine-forming) (rxn00510_c0), EC 1.5.1.7
   H2O + NAD + Saccharopine <=> NADH + 2-Oxoglutarate + L-Lysine + H+  (cytosol)
   Genes: H744_RS08705

5. N-Succinyl-LL-2,6-diaminoheptanedioate amidohydrolase (rxn01973_c0), EC 3.5.1.18
   H2O + N-Succinyl-L-2,6-diaminopimelate <=> Succinate + LL-2,6-Diaminopimelate  (cytosol)
   Genes: H744_RS23905

6. LL-2,6-Diaminoheptanedioate 2-epimerase (rxn01974_c0), EC 5.1.1.7
   LL-2,6-Diaminopimelate <=> meso-2,6-Diaminopimelate  (cytosol)
   Genes: H744_RS09855

7. UDP-N-acetylmuramoyl-L-alanyl-D-glutamate:(L)-meso-2,6-diaminoheptanedioate gamma-ligase (ADP-forming) (rxn02011_c0), EC 6.3.2.13
   ATP + meso-2,6-Diaminopimelate + UDP-N-acetylmuramoyl-L-alanyl-D-glutamate => ADP + Phosphate + H+ + UDP-N-acetylmuramoyl-L-alanyl-D-gamma-glutamyl-meso-2-6-diaminopimelate  (cytosol)
   Genes: H744_RS12230 and H744_RS03225

8. UDP-N-acetylmuramoyl-L-alanyl-D-glutamyl-meso-2,6-diaminoheptanedioate:D-alanyl-D-alanine ligase(ADP-forming) (rxn03164_c0), EC 6.3.2.10, 6.3.2.15
   ATP + Ala-Ala + UDP-N-acetylmuramoyl-L-alanyl-D-gamma-glutamyl-meso-2-6-diaminopimelate => ADP + Phosphate + H+ + UDP-N-acetylmuramoyl-L-alanyl-D-glutamyl-6-carboxy-L-lysyl-D-alanyl- D-alanine  (cytosol)

9. meso-2,6-diaminoheptanedioate carboxy-lyase (L-lysine-forming) (rxn00313_c0), EC 4.1.1.20
   H+ + meso-2,6-Diaminopimelate => CO2 + L-Lysine  (cytosol)
   Genes: H744_RS09860

10. 2,3,4,5-Tetrahydrodipicolinate:NADP+ oxidoreductase (rxn02929_c0), EC 1.3.1.26
   NADPH + H+ + Dihydrodipicolinate => NADP + tetrahydrodipicolinate  (cytosol)

Genes: H744_RS09855, H744_RS12230, H744_RS03225, H744_RS09860, H744_RS08705, H744_RS11460, H744_RS13210, H744_RS23905